Tyrosine metabolism in Prevotella buccae ATCC 33574
Subsystem of AGORA 1.03 Prevotella buccae ATCC 33574, a genome-scale metabolic model of Prevotella buccae ATCC 33574. It holds 4 reactions and 3 genes.

1. Arogenate dehydrogenase (NAD+)
   L-Arogenate + NAD+ <-> CO2 + NADH + L-tyrosine  (cytosol)
   Genes: 873513.3.peg.1694

2. Tyrosine Transaminase, EC 2.6.1.1, 2.6.1.5, 2.6.1.57
   2-Oxoglutarate + L-tyrosine <-> 3-(4-hydroxyphenyl)pyruvate + L-glutamate(1-)  (cytosol)
   Genes: 873513.3.peg.1344

3. prephenate dehydrogenase, EC 1.3.1.12
   NAD+ + Prephenate -> 3-(4-hydroxyphenyl)pyruvate + CO2 + NADH  (cytosol)
   Genes: 873513.3.peg.1694

4. PrephenateNADP+ oxidoreductase(decarboxylating), EC 1.3.1.13
   NADP+ + Prephenate -> 3-(4-hydroxyphenyl)pyruvate + CO2 + NADPH  (cytosol)
   Genes: g.3531.peg.498

Genes: 873513.3.peg.1694, g.3531.peg.498, 873513.3.peg.1344